Lactobacillus reuteri strain An71 (Tjmoutinho/Lactobacillus): One carbon pool by folate
Organism: Limosilactobacillus reuteri
9 reactions and 6 genes.
The model file names no subsystems; reactions are grouped by the subsystem or pathway that their identifiers have in BiGG, VMH, KEGG or MetaCyc, so a group may be only a fragment of its pathway.

reaction | equation | compartment | EC | gene rule | PMID
5,10-methylenetetrahydrofolate:NADP+ oxidoreductase | NADP + 5-10-Methylenetetrahydrofolate <=> NADPH + 5-10-Methenyltetrahydrofolate | cytosol | 1.5.1.5 | 1598_._312_._peg_._1099 and 1598_._312_._peg_._1099 | -
5,10-Methenyltetrahydrofolate 5-hydrolase(decyclizing) | H2O + 5-10-Methenyltetrahydrofolate <=> H+ + 10-Formyltetrahydrofolate | cytosol | 3.5.4.9 | 1598_._312_._peg_._1939 or (1598_._312_._peg_._1099 and 1598_._312_._peg_._1099) | -
Formate:tetrahydrofolate ligase (ADP-forming) | ATP + Formate + Tetrahydrofolate <=> ADP + Phosphate + 10-Formyltetrahydrofolate | cytosol | 6.3.4.3 | 1598_._312_._peg_._1939 | -
rxn03005 | 2 H+ + Tetrahydrofolate + N-Formyl-GAR <=> H2O + 5-10-Methenyltetrahydrofolate + GAR | cytosol | 2.1.2.2 | 1598_._312_._peg_._1957 | -
S-Aminomethyldihydrolipoylprotein:(6S)-tetrahydrofolate aminomethyltransferase (ammonia-forming) | H2O + 5-10-Methenyltetrahydrofolate <=> H+ + 5-Formyltetrahydrofolate | cytosol | 2.1.2.10 | 1598_._312_._peg_._1957 | -
5-Formyltetrahydrofolate:L-glutamate N-formiminotransferase | L-Glutamate + 5-Formyltetrahydrofolate <=> H+ + Tetrahydrofolate + N-Formyl-L-glutamate | cytosol | 2.1.2.5 | 1598_._312_._peg_._1087 | -
5,6,7,8-Tetrahydrofolate:NADP+ oxidoreductase | NADP + Tetrahydrofolate <=> NADPH + H+ + Dihydrofolate | cytosol | 1.5.1.3 | 1598_._312_._peg_._269 | -
Dihydrofolate:NADP+ oxidoreductase | NADP + Dihydrofolate <=> NADPH + H+ + Folate | cytosol | 1.5.1.3 | 1598_._312_._peg_._269 | -
5-Formyltetrahydrofolate cyclo-ligase (ADP-forming) | ATP + 5-Formyltetrahydrofolate => ADP + Phosphate + 5-10-Methenyltetrahydrofolate | cytosol | 6.3.3.2 | 1598_._312_._peg_._488 | -